Amino acids and related molecules in an organism or community that the file does not name
Subsystem of SRR9205562.asm1 (Gibbons-Lab/2021_microbiome_course_data), a genome-scale metabolic model of an organism or community that the file does not name. It holds 18 reactions and 14 genes.
The model file names no subsystems; reactions are grouped by the subsystem or pathway that their identifiers have in BiGG, VMH, KEGG or MetaCyc, so a group may be only a fragment of its pathway.

reaction | equation | compartment | EC | gene rule | PMID
APATi: Tetrahydrodipicolinate acetyltransferase | Acetyl-CoA + H2O + 2,3,4,5-Tetrahydrodipicolinate <-> N Acetyl L 2 amino 6 oxopimelate + CoA | cytosol | 2.3.1.-, 2.3.1.89 | k141_87_75 or k141_90_35 | -
APTA1i: Acetyl L L diaminopimelate aminotransferase | N Acetyl L 2 amino 6 oxopimelate + L-Glutamate -> N6 Acetyl LL 2 6 diaminopimelate + 2-Oxoglutarate | cytosol | - | k141_82_6 | -
ADPDA: N6 acetyl LL 2 6 diaminoheptanedioate amidohydrolase | N6 Acetyl LL 2 6 diaminopimelate + H2O <-> LL-2,6-Diaminoheptanedioate + Acetate | cytosol | - | - | -
HSTPTr: Histidinol phosphate transaminase | L-Glutamate + 3-(Imidazol-4-yl)-2-oxopropyl phosphate <-> 2-Oxoglutarate + L-Histidinol phosphate | cytosol | 2.6.1.9 | k141_9_30 | -
DHAD3: Dihydroxy acid dehydratase  2 3 dihydroxy 3 methylpentanoate | (R)-2,3-Dihydroxy-3-methylpentanoate -> R 2 Oxo 3 methylpentanoate + H2O | cytosol | - | k141_44_144 | -
ILEDHr: Isoleucine dehydrogenase | H2O + L-Isoleucine + NAD+ <-> R 2 Oxo 3 methylpentanoate + H+ + NADH + Ammonium | cytosol | 1.4.1.20, 1.4.1.9 | - | -
IG3PS_1: Imidazole glycerol 3 phosphate synthase | L-Glutamine + 5-[(5-phospho-1-deoxyribulos-1-ylamino)methylideneamino]-1-(5-phosphoribosyl)imidazole-4-carboxamide -> 5-Amino-1-(5-Phospho-D-ribosyl)imidazole-4-carboxamide + D-erythro-1-(Imidazol-4-yl)glycerol 3-phosphate + L-Glutamate + H+ | cytosol | 2.4.2.-, 4.1.3.- | k141_23_4 or (k141_23_2 and k141_23_4) | -
IGPDH_1: Imidazoleglycerol phosphate dehydratase | D-erythro-1-(Imidazol-4-yl)glycerol 3-phosphate -> H2O + 3-(Imidazol-4-yl)-2-oxopropyl phosphate | cytosol | 4.2.1.19 | k141_9_31 | -
IZPN_1: Imidazolonepropionase | 4-Imidazolone-5-propanoate + H2O -> N-Formimidoyl-L-glutamate | cytosol | 3.5.2.7 | k141_33_68 | -
METSR_S1: L methionine S oxide reductase  trdrd | L Methionine S oxide + Reduced thioredoxin -> H2O + L-Methionine + Oxidized thioredoxin | cytosol | 1.8.4.13, 1.8.4.14 | k141_95_66 | -
METSR_R2: L methionine R oxide  H2O2 | Hydrogen peroxide + L-Methionine -> H2O + L methionine R oxide | cytosol | - | k141_95_66 | -
METSR_R1: L methionine R oxide reductase  trdrd | L methionine R oxide + Reduced thioredoxin -> H2O + L-Methionine + Oxidized thioredoxin | cytosol | - | k141_95_66 | -
PRAMPC_1: Phosphoribosyl AMP cyclohydrolase | H2O + 1-(5-Phosphoribosyl)-AMP -> 1-(5-Phosphoribosyl)-5-[(5-phosphoribosylamino)methylideneamino]imidazole-4-carboxamide | cytosol | 3.5.4.19 | k141_23_5 | -
RHCYS: 5 deoxyribos 5 ylhomocysteinase | H2O + S-Ribosyl-L-homocysteine -> L-Homocysteine + D-Ribose | cytosol | 4.4.1.21 | - | -
SALADC2: Sulfinoalanine decarboxylase | L-Cysteate + H+ -> CO2 + Taurine | cytosol | 4.1.1.15, 4.1.1.29 | - | -
SHSL3: O succinylhomoserine lyase  methanethiol | Methanethiol + O-Succinyl-L-homoserine -> H+ + L-Methionine + Succinate | cytosol | 4.2.99.9 | k141_116_4 | -
TRPAS1: Tryptophanase  L cysteine | L-Cysteine + H2O -> Hydrogen sulfide + Ammonium + Pyruvate | cytosol | 4.4.1.1, 4.4.1.28, 4.4.1.8 | k141_80_15 | -
UNK5: 2 keto 4 methylthiobutyrate transamination | 2-keto-4-methylthiobutyrate + L-Aspartate -> L-Methionine + Oxaloacetate | cytosol | - | k141_11_19 | -